AGORA2 Streptococcus pneumoniae GA17570: Squalene and cholesterol synthesis
Organism: Streptococcus pneumoniae GA17570
5 reactions and 5 genes.

reaction | equation | compartment | EC | gene rule | PMID
Hydroxymethylglutaryl CoA synthase | CoA + H+ + Hydroxymethylglutaryl-CoA <=> Acetoacetyl-CoA + Acetyl-CoA + H2O | cytosol | 2.3.3.10 | SPAR50_RS11590 | -
Mevalonate Kinase (ATP) Cytosol | ATP + (R)-mevalonate => (R)-5-phosphonatomevalonate(3-) + ADP + H+ | cytosol | - | SPAR50_RS05250 | -
Phosphomevalonate Kinase, Cytosol | (R)-5-phosphonatomevalonate(3-) + ATP => (R)-5-Diphosphomevalonate + ADP | cytosol | - | SPAR50_RS05260 | -
Diphosphomevalonate Decarboxylase, Cytosol | (R)-5-Diphosphomevalonate + ATP => ADP + CO2 + Isopentenyl diphosphate + phosphate | cytosol | - | SPAR50_RS05255 | -
Isopentenyl-Diphosphate D-Isomerase | Isopentenyl diphosphate <=> Dimethylallyl diphosphate | cytosol | 5.3.3.2 | SPAR50_RS05265 | -